AGORA2 Helicobacter pylori Lithuania75: Flavonoid, isoflavonoid, and polyphenol metabolism
Organism: Helicobacter pylori Lithuania75
13 reactions and 8 genes.
Reactions are grouped by the subsystem they have in other AGORA2 strains.

- gamma-Coniceine + Nicotinamide adenine dinucleotide phosphate - reduced <-> Coniine + Nicotinamide adenine dinucleotide phosphate in the cytoplasm. Gamma-Coniceine reductase, encoded by WP_001169378.1.
- Caffeoyl-CoA + Pelargonidin 3,5-di-beta-D-glucoside <-> Coenzyme A + proton + Pelargonidin 3-glucoside 5-caffeoylglucoside in the cytoplasm. hydroxycinnamoyl-CoA:anthocyanidin 3,5-diglucoside 5-O-glucoside-6-O-hydroxycinnamoyltransferase, encoded by HPLT_RS03305.
- Caffeoyl-CoA + Delphinidin 3,5-diglucoside <-> Coenzyme A + Delphinidin 3-glucoside 5-caffoyl-glucoside + proton in the cytoplasm. hydroxycinnamoyl-CoA:anthocyanidin 3,5-diglucoside 5-O-glucoside-6-O-hydroxycinnamoyltransferase, encoded by HPLT_RS03305.
- 4-coumaroyl-CoA(4-) + Pelargonidin 3,5-di-beta-D-glucoside <-> Pelargonidin 3-O-beta-D-glucoside 5-O-(6-coumaroyl-beta-D-glucoside) + Coenzyme A in the cytoplasm. hydroxycinnamoyl-CoA:anthocyanidin 3,5-diglucoside 5-O-glucoside-6-O-hydroxycinnamoyltransferase, encoded by HPLT_RS03305.
- 4-coumaroyl-CoA(4-) + Delphinidin 3,5-diglucoside <-> Delphinidin 3-O-beta-D-glucoside 5-O-(6-coumaroyl-beta-D-glucoside) + Coenzyme A in the cytoplasm. hydroxycinnamoyl-CoA:anthocyanidin 3,5-diglucoside 5-O-glucoside-6-O-hydroxycinnamoyltransferase, encoded by HPLT_RS03305.
- Caffeoyl-CoA + Cyanin <-> Cyanidin 3-glucoside 5-caffeoylglucoside + Coenzyme A + proton in the cytoplasm. hydroxycinnamoyl-CoA:anthocyanidin 3,5-diglucoside 5-O-glucoside-6-O-hydroxycinnamoyltransferase, encoded by HPLT_RS03305.
- 4-coumaroyl-CoA(4-) + Cyanin <-> Cyanidin 3-O-beta-D-glucoside 5-O-(6-coumaroyl-beta-D-glucoside) + Coenzyme A in the cytoplasm. hydroxycinnamoyl-CoA:anthocyanidin 3,5-diglucoside 5-O-glucoside-6-O-hydroxycinnamoyltransferase, encoded by HPLT_RS03305.
- anthranilate + Malonyl-CoA <-> Coenzyme A + N-Malonylanthranilate in the cytoplasm. Malonyl-CoA:anthranilate N-malonyltransferase, encoded by HPLT_RS03040.
- 16-Methoxy-2,3-dihydro-3-hydroxytabersonine + S-Adenosyl-L-methionine <-> S-Adenosyl-L-homocysteine + Deacetoxyvindoline + proton in the cytoplasm. S-adenosyl-L-methionine:16-methoxy-2,3-dihydro-3-hydroxytabersonine N-methyltransferase, encoded by WP_000062699.1 or HPLT_RS01965.
- S-Adenosyl-L-methionine + Apigenin <-> Acacetin + S-Adenosyl-L-homocysteine + proton in the cytoplasm. S-Adenosyl-L-methionine:5,7,4-trihydroxyflavone 4-O-methyltransferase, encoded by HPLT_RS04940.
- Nicotinamide adenine dinucleotide + (R)-Mandelate <-> Benzoylformate + proton + Nicotinamide adenine dinucleotide - reduced in the cytoplasm. (R)-mandelate:NAD+ 2-oxidoreductase, encoded by WP_000860911.1 or HPLT_RS05740.
- Water + Nicotinamide adenine dinucleotide + (R)-(+)-Citronellal <-> Citronellate + 2 proton + Nicotinamide adenine dinucleotide - reduced in the cytoplasm. (R)-(+)-Citronellal:NAD+ Oxidoreductase, encoded by HPLT_RS05740 or WP_000860911.1.
- Water + Nicotinamide adenine dinucleotide + (S)-3,7-Dimethyloct-6-enal <-> Citronellate + 2 proton + Nicotinamide adenine dinucleotide - reduced in the cytoplasm. (S)-(-)-Citronellal:NAD+ Oxidoreductase, encoded by WP_000860911.1 or HPLT_RS05740.

Genes: WP_001169378.1, HPLT_RS03305, HPLT_RS03040, WP_000062699.1, HPLT_RS01965, WP_000860911.1, HPLT_RS05740, HPLT_RS04940